Arginine and proline metabolism in Ligilactobacillus salivarius
Subsystem of Lactobacillus salivarius strain NCIMB702343 (Tjmoutinho/Lactobacillus), a genome-scale metabolic model of Ligilactobacillus salivarius. It holds 11 reactions and 8 genes.
The model file names no subsystems; reactions are grouped by the subsystem or pathway that their identifiers have in BiGG, VMH, KEGG or MetaCyc, so a group may be only a fragment of its pathway.

- ATP + L-Glutamate <-> ADP + L-Glutamyl 5-phosphate in the cytosol. ATP:L-glutamate 5-phosphotransferase (EC 2.7.2.11), encoded by 1624__SBML_DOT-SBML_DOT__peg_._1259.
- NADPH + H+ + L-Glutamyl 5-phosphate -> NADP + Phosphate + L-Glutamate5-semialdehyde in the cytosol. L-glutamate-5-semialdehyde:NADP+ 5-oxidoreductase (phosphorylating) (EC 1.2.1.41), encoded by 1624__SBML_DOT-SBML_DOT__peg_._1258.
- L-Glutamate5-semialdehyde -> H2O + H+ + 1-Pyrroline-5-carboxylate in the cytosol. L-glutamate 5-semialdehyde dehydratase (spontaneous), no gene assigned.
- NADP + L-Proline <-> NADPH + 2 H+ + 1-Pyrroline-5-carboxylate in the cytosol. L-Proline:NADP+ 5-oxidoreductase (EC 1.5.1.2), encoded by 1624__SBML_DOT-SBML_DOT__peg_._829.
- NAD + L-Proline <-> NADH + 2 H+ + 1-Pyrroline-5-carboxylate in the cytosol. L-Proline:NAD+ 5-oxidoreductase (EC 1.5.1.2), encoded by 1624__SBML_DOT-SBML_DOT__peg_._829.
- Ornithine + H+ -> CO2 + Putrescine in the cytosol. L-ornithine carboxy-lyase (putrescine-forming) (EC 4.1.1.17), encoded by 1624__SBML_DOT-SBML_DOT__peg_._1722 or 1624__SBML_DOT-SBML_DOT__peg_._586.
- H2O + NADP + gamma-glutamyl-gamma-butyraldehyde -> NADPH + 2 H+ + gamma-Glutamyl-GABA in the cytosol. gamma-glutamyl-gamma aminobutyric acid dehydrogenase (EC 1.2.1.-), encoded by 1624__SBML_DOT-SBML_DOT__peg_._1839.
- Ornithine <-> NH3 + L-Proline in the cytosol. L-ornithine ammonia-lyase (cyclizing; L-proline-forming) (EC 4.3.1.12), encoded by 1624__SBML_DOT-SBML_DOT__peg_._839.
- H2O + 4-Guanidinobutanamide -> NH3 + 4-Guanidinobutanoate in the cytosol. 4-Guanidinobutanamide amidohydrolase (EC 3.5.1.4), encoded by 1624__SBML_DOT-SBML_DOT__peg_._1428.
- H2O + NAD + 4-Aminobutanal -> NADH + 2 H+ + GABA in the cytosol. 4-aminobutanal:NAD+ 1-oxidoreductase (EC 1.2.1.-, 1.2.1.19, 1.2.1.3), encoded by 1624__SBML_DOT-SBML_DOT__peg_._1839.
- H2O + NAD + gamma-glutamyl-gamma-butyraldehyde -> NADH + 2 H+ + gamma-Glutamyl-GABA in the cytosol. rxn05126 (EC 1.2.1.-), encoded by 1624__SBML_DOT-SBML_DOT__peg_._1839.